# De Novo Triacylglycerol Biosynthesis TG(8:0/i-22:0/10:0) (SMP0037807, PW038710)

Organism: Homo sapiens
Category: Metabolic

## Description
A triglyceride (TG, triacylglycerol, TAG, or triacylglyceride) is an ester derived from glycerol and three fatty acids. Triglycerides are the main constituents of body fat in humans and other animals, as well as vegetable fat. They are also present in the blood to enable the bidirectional transference of adipose fat and blood glucose from the liver, and are a major component of human skin oils. (Wikipedia) De novo biosynthesis of triglycerides is also known as the phosphatidic acid pathway, and it is mainly associated with the liver and adipose tissue. All membrane-localized enzymes are coloured dark green in the image. First, dihydroxyacetone phosphate (or glycerone phosphate) from glycolysis is used by the cytosolic enzyme glycerol-3-phosphate dehydrogenase [NAD(+)] to synthesize sn-glycerol 3-phosphate. Second, the mitochondrial outer membrane enzyme glycerol-3-phosphate acyltransferase esterifies an acyl-group to the sn-1 position of sn-glycerol 3-phosphate to form 1-acyl-sn-glycerol 3-phosphate (lysophosphatidic acid or LPA). The next three steps are localized to the endoplasmic reticulum membrane. The enzyme 1-acyl-sn-glycerol-3-phosphate acyltransferase converts LPA into phosphatidic acid (1,2-diacyl-sn-glycerol 3-phosphate) by esterifying an acyl-group to the sn-2 position of the glycerol backbone. Next, magnesium-dependent phosphatidate phosphatase catalyzes the conversion of phosphatidic acid into diacylglycerol. Last, the enzyme diacylglycerol O-acyltransferase synthesizes triacylglycerol from diacylglycerol and a fatty acyl-CoA.

## Reactions
1. NADH + Dihydroxyacetone phosphate + Hydrogen Ion => NAD + Glycerol 3-phosphate; catalyst: Glycerol-3-phosphate dehydrogenase [NAD(+)], cytoplasmic (GPD1)
2. Octanoyl-CoA + Glycerol 3-phosphate => Coenzyme A + LPA(8:0/0:0); catalyst: Glycerol-3-phosphate acyltransferase 1, mitochondrial (GPAM)
3. LPA(8:0/0:0) + Isodocosanoyl-CoA => Coenzyme A + PA(8:0/i-22:0); catalyst: 1-acyl-sn-glycerol-3-phosphate acyltransferase alpha (AGPAT1)
4. Water + PA(8:0/i-22:0) => DG(8:0/i-22:0/0:0) + Phosphate; catalyst: Phosphatidate phosphatase LPIN1 (LPIN1)
5. DG(8:0/i-22:0/0:0) + Decanoyl-CoA => Coenzyme A + TG(8:0/i-22:0/10:0); catalyst: Diacylglycerol O-acyltransferase 1 (DGAT1)

## Linked pathways
Glycolysis via Dihydroxyacetone phosphate

## Proteins
Glycerol-3-phosphate acyltransferase 1, mitochondrial (GPAM, Q9HCL2); Glycerol-3-phosphate dehydrogenase [NAD(+)], cytoplasmic (GPD1, P21695); 1-acyl-sn-glycerol-3-phosphate acyltransferase alpha (AGPAT1, Q99943); Diacylglycerol O-acyltransferase 1 (DGAT1, O75907); Phosphatidate phosphatase LPIN1 (LPIN1, Q14693)

## Metabolites
Coenzyme A; DG(8:0/i-22:0/0:0); Decanoyl-CoA; Dihydroxyacetone phosphate; Glycerol 3-phosphate; Hydrogen Ion; Isodocosanoyl-CoA; LPA(8:0/0:0); NAD; NADH; Octanoyl-CoA; PA(8:0/i-22:0); Phosphate; TG(8:0/i-22:0/10:0); Water

## References
PMID 18238778, PMID 21873652, PMID 16214399, PMID 8944226, PMID 24549054, PMID 7772607, PMID 14702039, PMID 17974005